Model Exported from COBRA Toolbox (hongzhonglu/yeast_GEM_multi_omics_analysis): Porphyrin and chlorophyll metabolism
Organism: Saccharomyces cerevisiae S288C
14 reactions and 23 genes.

1. 5-aminolevulinate synthase (r_0081)
   H+ + L-glycine + succinyl-CoA → 5-aminolevulinate + CO2 + CoA  (cytoplasm)
   Genes: HEM1

2. porphobilinogen synthase (r_0935)
   2 5-aminolevulinate → H+ + 2 H2O + porphobilinogen  (cytoplasm)
   Genes: HEM2

3. hydroxymethylbilane synthase (r_0557)
   H2O + 4 porphobilinogen → 4 ammonium + preuroporphyrinogen  (cytoplasm)
   Genes: HEM3

4. uroporphyrinogen-III synthase (r_1083)
   preuroporphyrinogen → H2O + uroporphyrinogen III  (cytoplasm)
   Genes: HEM4

5. uroporphyrinogen decarboxylase (uroporphyrinogen III) (r_1081)
   4 H+ + uroporphyrinogen III → 4 CO2 + coproporphyrinogen III  (cytoplasm)
   Genes: HEM12

6. coproporphyrinogen oxidase (O2 required) (r_0304)
   coproporphyrinogen III + 2 H+ + oxygen → 2 CO2 + 2 H2O + protoporphyrinogen  (cytoplasm)
   Genes: HEM13

7. uroporphyrinogen methyltransferase (r_1082)
   2 S-adenosyl-L-methionine + uroporphyrinogen III → H+ + precorrin-2 + 2 S-adenosyl-L-homocysteine  (cytoplasm)
   Genes: MET1

8. protoporphyrinogen oxidase (r_0942)
   3 oxygen + 2 protoporphyrinogen → 6 H2O + 2 protoporphyrin  (cytoplasm)
   Genes: HEM14

9. ferrochelatase (r_0436)
   iron(2+) + protoporphyrin → ferroheme b + 2 H+  (cytoplasm)
   Genes: HEM15

10. Heme O synthase (r_0531)
   farnesyl diphosphate + ferroheme b + H2O → diphosphate + heme o  (cytoplasm)
   Genes: COX10

11. heme O monooxygenase (r_0530)
   heme o + NADH + oxygen → H2O + heme a + NAD  (cytoplasm)
   Genes: COX15 or (ARH1 and YAH1)

12. Cytochrome c apocytochrome-c-lyase (r_4152)
   Cytochrome c ⇌ ferroheme b + Apocytochrome c  (cytoplasm)
   Genes: CYC3 or CYT2
   Note: added after new annotation (PR #142) | MetaNetX ID curated (PR #220)

13. Fe(II):NADP+ oxidoreductase (r_4275)
   NADPH + 2 iron(3+) ⇌ H+ + 2 iron(2+) + NADP(+)  (cytoplasm)
   Genes: FRE8 or FRE2 or FRE1 or FRE4 or FRE7 or FRE3 or FRE5
   Note: added after new annotation (PR #142)

14. Fe(II):NADP+ oxidoreductase (r_4276)
   NADPH + 2 iron(3+) ⇌ H+ + 2 iron(2+) + NADP(+)  (cytoplasm)
   Genes: FRE6
   Note: added after new annotation (PR #142)